Model Exported from COBRA Toolbox (emilpaulitz/PCM): Chlorocyclohexane and chlorobenzene degradation
Organism: an organism or community that the file does not name
3 reactions and 3 genes.

1. 3,6-dichloro-cis-1,2-dihydroxycyclohexa-3,5-diene:NAD+ oxidoreductase, EC 1.3.1.119
   NAD+ + 3,6-Dichloro-cis-1,2-dihydroxycyclohexa-3,5-diene -> NADH + H+, proton + 3,6-Dichlorocatechol  (chloroplast)
   Genes: lcl_NC_016135.3_prot_XP_014751395.1_293
   Note: Evidence and GPR from Uniprot or BRENDA

2. 2,4-dichlorophenol,NADPH:oxygen oxidoreductase(6-hydroxylating), EC 1.14.13.20
   NADPH + O2, oxygen + H+, proton + 2,4-Dichlorophenol -> H2O, water + NADP+ + 3,5-Dichlorocatechol  (chloroplast)
   Genes: Potri.008G178400
   Note: Evidence and GPR from Uniprot or BRENDA

3. 4-carboxymethylenebut-2-en-4-olide lactonohydrolase, EC 3.1.1.45
   H2O, water + trans-4-Carboxymethylenebut-2-en-4-olide -> 2-Maleylacetate  (chloroplast)
   Genes: Potri.008G201400
   Note: Evidence and GPR from Uniprot or BRENDA

Genes: lcl_NC_016135.3_prot_XP_014751395.1_293, Potri.008G178400, Potri.008G201400